A KEGG organism pathway
Organism: Burkholderia sp. JP2-270 (Prokaryotes > Bacteria > Betaproteobacteria > Burkholderia)
The steps and any description are KEGG's general ones. This genome's genes are matched to them by orthology.

Interactions and regulation (reference wiring, genes placed by orthology)
* DM992_00325 [MMAB] activates Cob(II)alamin by binding.
* Cobamide coenzyme activates DM992_39190 [MUT].

Genes
* DM992_00325: cob(I)yrinic acid a,c-diamide adenosyltransferase [K00798; EC 2.5.1.17]
* DM992_39190: methylmalonyl-CoA mutase [K01847; EC 5.4.99.2]
* DM992_05245: methionine synthase [K00548; EC 2.1.1.13]
* DM992_05250: 5-methyltetrahydrofolate--homocysteine methyltransferase [K00548; EC 2.1.1.13]

The pathway described above: Cobalamin transport and metabolism - Burkholderia sp. JP2-270
KEGG pathway burk04980
Class: Organismal Systems > Digestive system
